A KEGG organism pathway
Organism: Rhizobium sp. WYJ-E13 (Prokaryotes > Bacteria > Alphaproteobacteria > Rhizobium)
The steps and any description are KEGG's general ones. This genome's genes are matched to them by orthology.

Reaction sequence 1:
1) beta-D-Glucose 6-phosphate => D-Glucono-1,5-lactone 6-phosphate. beta-D-Glucose 6-phosphate + NADP+ <=> D-Glucono-1,5-lactone 6-phosphate + NADPH + H+ (R02736, EC 1.1.1.363, 1.1.1.49). Catalysed by glucose-6-phosphate 1-dehydrogenase: zwf (KQ933_01550), zwf (KQ933_03130). Alternatively: beta-D-Glucose 6-phosphate + NAD+ <=> D-Glucono-1,5-lactone 6-phosphate + NADH + H+ (R10907, EC 1.1.1.363). Catalysed by glucose-6-phosphate 1-dehydrogenase: zwf.
2) D-Glucono-1,5-lactone 6-phosphate => 6-Phospho-D-gluconate. D-Glucono-1,5-lactone 6-phosphate + H2O <=> 6-Phospho-D-gluconate (R02035, EC 3.1.1.31). Catalysed by 6-phosphogluconolactonase: pgl (KQ933_01545).
3) 6-Phospho-D-gluconate => D-Ribulose 5-phosphate. 6-Phospho-D-gluconate + NADP+ <=> D-Ribulose 5-phosphate + CO2 + NADPH + H+ (R01528, EC 1.1.1.44). Catalysed by 6-phosphogluconate dehydrogenase: gndA (KQ933_11785), gnd (KQ933_16130). Alternatively: 6-Phospho-D-gluconate + NAD+ <=> D-Ribulose 5-phosphate + CO2 + NADH + H+ (R10221, EC 1.1.1.343). Catalysed by 6-phosphogluconate dehydrogenase: gndA, gnd.
4) D-Ribulose 5-phosphate <=> D-Xylulose 5-phosphate (R01529, EC 5.1.3.1). Catalysed by ribulose-phosphate 3-epimerase: rpe (KQ933_07870), KQ933_28550.
5) From the product of step 3: D-Ribulose 5-phosphate <=> D-Ribose 5-phosphate. D-Ribose 5-phosphate <=> D-Ribulose 5-phosphate (R01056, EC 5.3.1.6). Catalysed by ribose 5-phosphate isomerase A: rpiA (KQ933_08390).
6) D-Ribose 5-phosphate + D-Xylulose 5-phosphate <=> Sedoheptulose 7-phosphate + D-Glyceraldehyde 3-phosphate. Sedoheptulose 7-phosphate + D-Glyceraldehyde 3-phosphate <=> D-Ribose 5-phosphate + D-Xylulose 5-phosphate (R01641, EC 2.2.1.1). Catalysed by transketolase: tkt (KQ933_16190), KQ933_28195, KQ933_28200, tkt (KQ933_28770).
7) Sedoheptulose 7-phosphate + D-Glyceraldehyde 3-phosphate <=> D-Erythrose 4-phosphate + D-Fructose 6-phosphate (R08575, EC 2.2.1.2). Catalysed by transaldolase: tal (KQ933_17195).
8) D-Erythrose 4-phosphate + D-Xylulose 5-phosphate <=> D-Fructose 6-phosphate + D-Glyceraldehyde 3-phosphate. D-Fructose 6-phosphate + D-Glyceraldehyde 3-phosphate <=> D-Erythrose 4-phosphate + D-Xylulose 5-phosphate (R01067, EC 2.2.1.1). Catalysed by transketolase: tkt, KQ933_28195, KQ933_28200.
9) D-Fructose 6-phosphate <=> alpha-D-Glucose 6-phosphate. alpha-D-Glucose 6-phosphate <=> D-Fructose 6-phosphate (R13199, EC 5.3.1.9). Catalysed by glucose-6-phosphate isomerase: pgi (KQ933_00545).
10) alpha-D-Glucose 6-phosphate <=> beta-D-Glucose 6-phosphate (R02739, EC 5.3.1.9). Catalysed by glucose-6-phosphate isomerase: pgi.

Reaction sequence 2:
1) beta-D-Glucose 6-phosphate => D-Glucono-1,5-lactone 6-phosphate. Reaction R02736 (zwf), as in step 1 of reaction sequence 1.
2) D-Glucono-1,5-lactone 6-phosphate => 6-Phospho-D-gluconate. Reaction R02035 (pgl), as in step 2 of reaction sequence 1.
3) 6-Phospho-D-gluconate => 2-Dehydro-3-deoxy-6-phospho-D-gluconate. 6-Phospho-D-gluconate <=> 2-Dehydro-3-deoxy-6-phospho-D-gluconate + H2O (R02036, EC 4.2.1.12). Catalysed by phosphogluconate dehydratase: edd (KQ933_01540).
4) 2-Dehydro-3-deoxy-6-phospho-D-gluconate <=> D-Glyceraldehyde 3-phosphate + Pyruvate (R05605, EC 4.1.2.14). Catalysed by 2-dehydro-3-deoxyphosphogluconate aldolase / (4S)-4-hydroxy-2-oxoglutarate aldolase: KQ933_16980.

Further reactions:
  D-Fructose 1,6-bisphosphate <=> D-Glyceraldehyde 3-phosphate. D-Fructose 1,6-bisphosphate <=> Glycerone phosphate + D-Glyceraldehyde 3-phosphate (R01068, EC 4.1.2.13). Catalysed by fructose-bisphosphate aldolase, class I: KQ933_16215; fructose-bisphosphate aldolase, class II: fba (KQ933_28285); fructose-bisphosphate aldolase, class I: KQ933_28505.
  D-Ribose 5-phosphate <=> 5-Phospho-alpha-D-ribose 1-diphosphate. ATP + D-Ribose 5-phosphate <=> AMP + 5-Phospho-alpha-D-ribose 1-diphosphate (R01049, EC 2.7.6.1). Catalysed by ribose-phosphate pyrophosphokinase: KQ933_13545, prs (KQ933_29740).
  2-Dehydro-3-deoxy-D-gluconate => 2-Dehydro-3-deoxy-6-phospho-D-gluconate. ATP + 2-Dehydro-3-deoxy-D-gluconate <=> ADP + 2-Dehydro-3-deoxy-6-phospho-D-gluconate (R01541, EC 2.7.1.45). Catalysed by 2-dehydro-3-deoxygluconokinase: KQ933_13960.
  D-Xylulose 5-phosphate => D-Glyceraldehyde 3-phosphate. D-Xylulose 5-phosphate + Orthophosphate <=> Acetyl phosphate + D-Glyceraldehyde 3-phosphate + H2O (R01621, EC 4.1.2.9). Catalysed by xylulose-5-phosphate/fructose-6-phosphate phosphoketolase: KQ933_15855, KQ933_18735.
  D-Fructose 6-phosphate <=> D-Fructose 1,6-bisphosphate. Diphosphate + D-Fructose 6-phosphate <=> Orthophosphate + D-Fructose 1,6-bisphosphate (R00764, EC 2.7.1.90). Catalysed by diphosphate-dependent phosphofructokinase: KQ933_12745.
  alpha-D-Glucose 6-phosphate <=> beta-D-Fructose 6-phosphate (R02740, EC 5.3.1.9). Catalysed by glucose-6-phosphate isomerase: pgi.
  D-Gluconic acid => 6-Phospho-D-gluconate. ATP + D-Gluconic acid <=> ADP + 6-Phospho-D-gluconate (R01737, EC 2.7.1.12). Catalysed by gluconokinase: KQ933_01720.
  D-Glycerate => 2-Phospho-D-glycerate. D-Glycerate + ATP <=> 2-Phospho-D-glycerate + ADP (R08572, EC 2.7.1.165). Catalysed by glycerate 2-kinase: KQ933_28015.
  D-Glucono-1,5-lactone => D-Gluconic acid. D-Glucono-1,5-lactone + H2O <=> D-Gluconic acid (R01519, EC 3.1.1.17). Catalysed by gluconolactonase: KQ933_17355, KQ933_23385.
  D-Ribose <=> D-Ribose 5-phosphate. ATP + D-Ribose <=> ADP + D-Ribose 5-phosphate (R01051, EC 2.7.1.15). Catalysed by ribokinase: KQ933_00270, KQ933_23880, KQ933_29905.
  alpha-D-Ribose 1-phosphate <=> D-Ribose 5-phosphate (R01057, EC 5.4.2.2, 5.4.2.7). Catalysed by phosphoglucomutase: KQ933_16765; phosphopentomutase: KQ933_20790.
  2-Deoxy-D-ribose 1-phosphate <=> 2-Deoxy-D-ribose 5-phosphate (R02749, EC 5.4.2.7). Catalysed by phosphopentomutase: KQ933_20790.
  2-Deoxy-D-ribose 5-phosphate <=> D-Glyceraldehyde 3-phosphate. 2-Deoxy-D-ribose 5-phosphate <=> D-Glyceraldehyde 3-phosphate + Acetaldehyde (R01066, EC 4.1.2.4). Catalysed by deoxyribose-phosphate aldolase: deoC (KQ933_20765), deoC (KQ933_23700).
  Deoxyribose <=> 2-Deoxy-D-ribose 5-phosphate. 2-Deoxy-D-ribose 5-phosphate + ADP <=> Deoxyribose + ATP (R02750, EC 2.7.1.15). Catalysed by ribokinase: KQ933_00270, KQ933_23880, KQ933_29905.
  D-Glucose => D-Glucono-1,5-lactone. D-Glucose + Ubiquinone <=> D-Glucono-1,5-lactone + Ubiquinol (R06620, EC 1.1.5.2). Catalysed by quinoprotein glucose dehydrogenase: KQ933_03345.
  D-Ribose 1,5-bisphosphate => 5-Phospho-alpha-D-ribose 1-diphosphate. D-Ribose 1,5-bisphosphate + ATP <=> 5-Phospho-alpha-D-ribose 1-diphosphate + ADP (R06836, EC 2.7.4.23). Catalysed by ribose 1,5-bisphosphokinase: phnN (KQ933_20390).

This pathway is Pentose phosphate pathway - Rhizobium sp. WYJ-E13.
KEGG pathway rhiw00030
Class: Metabolism > Carbohydrate metabolism

The pentose phosphate pathway is a process of glucose turnover that produces NADPH as reducing equivalents and pentoses as essential parts of nucleotides. There are two different phases in the pathway. One is irreversible oxidative phase in which glucose-6P is converted to ribulose-5P by oxidative decarboxylation, and NADPH is generated. The other is reversible non-oxidative phase in which phosphorylated sugars are interconverted to generate xylulose-5P, ribulose-5P, and ribose-5P. Phosphoribosyl pyrophosphate (PRPP) formed from ribose-5P is an activated compound used in the biosynthesis of histidine and purine/pyrimidine nucleotides. This pathway map also shows the Entner-Doudoroff pathway where 6-P-gluconate is dehydrated and then cleaved into pyruvate and glyceraldehyde-3P.

Modules complete in this genome:
  Glucuronate degradation, glucuronate => pyruvate + glyceraldehyde-3P (M00061)
  Pentose phosphate pathway (Pentose phosphate cycle) (M00004)
  PRPP biosynthesis, ribose-5P => PRPP (M00005)
  Pentose phosphate pathway, oxidative phase, glucose-6P => ribulose-5P (M00006)
  Pentose phosphate pathway, non-oxidative phase, fructose-6P => ribose-5P (M00007)
  Entner-Doudoroff pathway, glucose-6P => glyceraldehyde-3P + pyruvate (M00008)
